Hyphomicrobium-nitrativorans (paromita98/RECONSTRUCTION-OF-GENOME-SCALE-METABOLIC-MODEL): fatty acid alpha-oxidation II
Organism: Hyphomicrobium nitrativorans
57 reactions and 8 genes.

1. 2,5-dioxopentanoate:NADP+ 5-oxidoreductase (rxn00196_c0), EC 1.2.1.3, 1.1.1.70
   H2O + NADP + 2,5-Dioxopentanoate ⇌ 2 H+ + 2-Oxoglutarate + NADPH  (cytosol)
   Genes: NC_022997_1_1481187_1479733 or NC_022997_1_2173854_2172439 or NC_022997_1_2432371_2430950 or NC_022997_1_2652127_2653641

2. Formyl-CoA hydrolase (rxn00372_c0), EC 3.1.2.10
   H2O + Formyl-CoA → 2 H+ + CoA + Formate  (cytosol)

3. Acetaldehyde:NAD+ oxidoreductase (rxn00506_c0), EC 1.2.1.3, 1.1.1.70
   H2O + NAD + Acetaldehyde → 2 H+ + NADH + Acetate  (cytosol)
   Genes: NC_022997_1_1481145_1479736 or NC_022997_1_2173845_2172439 or NC_022997_1_2432371_2430950 or NC_022997_1_2652127_2653641

4. 3-aminopropanal:NAD+ oxidoreductase (rxn00653_c0), EC 1.2.1.3, 1.1.1.70
   2 H+ + NADH + beta-Alanine ⇌ H2O + NAD + 3-Aminopropanal  (cytosol)
   Genes: NC_022997_1_1481145_1479736 or NC_022997_1_2173845_2172439 or NC_022997_1_2432371_2430950 or NC_022997_1_2652127_2653641

5. Butanoate:CoA ligase (AMP-forming) (rxn00873_c0), EC 6.2.1.3
   ATP + CoA + Butyrate → H+ + AMP + PPi + Butyryl-CoA  (cytosol)
   Genes: NC_022997_1_2398659_2400329

6. Palmitate:CoA ligase (AMP-forming) (rxn00947_c0), EC 6.2.1.3
   ATP + CoA + Palmitate → H+ + AMP + PPi + Palmitoyl-CoA  (cytosol)
   Genes: NC_022997_1_2398659_2400329

7. D-Glyceraldehyde:NAD+ oxidoreductase (rxn01286_c0), EC 1.2.1.3, 1.1.1.70
   H2O + NAD + D-Glyceraldehyde → 2 H+ + NADH + Glycerate  (cytosol)
   Genes: NC_022997_1_1481145_1479736 or NC_022997_1_2173845_2172439 or NC_022997_1_2432371_2430950 or NC_022997_1_2652127_2653641

8. 4-Aminobutyraldehyde:NAD+ oxidoreductase (rxn01459_c0), EC 1.2.1.3, 1.1.1.70
   H2O + NADP + 4-Aminobutanal → 2 H+ + NADPH + GABA  (cytosol)
   Genes: NC_022997_1_1481145_1479736 or NC_022997_1_2173845_2172439 or NC_022997_1_2432371_2430950 or NC_022997_1_2652127_2653641

9. 4-aminobutanal:NAD+ 1-oxidoreductase (rxn01851_c0), EC 1.2.1.3, 1.1.1.70
   H2O + NAD + 4-Aminobutanal → 2 H+ + NADH + GABA  (cytosol)
   Genes: NC_022997_1_1481145_1479736 or NC_022997_1_2173845_2172439 or NC_022997_1_2432371_2430950 or NC_022997_1_2652127_2653641

10. Indole-3-acetaldehyde:NAD+ oxidoreductase (rxn01937_c0), EC 1.2.1.3, 1.1.1.70
   H2O + NAD + Indoleacetaldehyde ⇌ 2 H+ + NADH + Indoleacetate  (cytosol)
   Genes: NC_022997_1_1481145_1479736 or NC_022997_1_2173845_2172439 or NC_022997_1_2432371_2430950 or NC_022997_1_2652127_2653641

11. 2-Propyn-1-al:NAD+ oxidoreductase (rxn02106_c0), EC 1.2.1.3, 1.1.1.70
   H2O + NAD + 2-Propyn-1-al ⇌ 2 H+ + NADH + Propynoate  (cytosol)
   Genes: NC_022997_1_1481145_1479736 or NC_022997_1_2173845_2172439 or NC_022997_1_2432371_2430950 or NC_022997_1_2652127_2653641

12. D-Glucuronolactone:NAD+ oxidoreductase (rxn02122_c0), EC 1.2.1.3, 1.1.1.70
   2 H2O + NAD + Glucurone → 3 H+ + NADH + D-Glucarate  (cytosol)
   Genes: NC_022997_1_1481145_1479736 or NC_022997_1_2173845_2172439 or NC_022997_1_2432371_2430950 or NC_022997_1_2652127_2653641

13. 4-Trimethylammoniobutanal:NAD+ 1-oxidoreductase (rxn02350_c0), EC 1.2.1.3, 1.1.1.70
   H2O + NAD + 4-Trimethylammoniobutanal ⇌ 2 H+ + NADH + gamma-butyrobetaine  (cytosol)
   Genes: NC_022997_1_1481139_1479727 or NC_022997_1_2173845_2172439 or NC_022997_1_2432371_2430950 or NC_022997_1_2652127_2653641

14. 3,4-Dihydroxyphenylacetaldehyde:NAD+ oxidoreductase (rxn02364_c0), EC 1.2.1.3, 1.1.1.70
   H2O + NAD + Protocatechuatealdehyde ⇌ 2 H+ + NADH + Homoprotocatechuate  (cytosol)
   Genes: NC_022997_1_1481139_1479727 or NC_022997_1_2173845_2172439 or NC_022997_1_2432371_2430950 or NC_022997_1_2652127_2653641

15. (S)-Methylmalonate semialdehyde:NAD+ oxidoreductase (rxn02729_c0), EC 1.2.1.3, 1.1.1.70
   H2O + NAD + 3-Oxo-2-methylpropanoate ⇌ 2 H+ + NADH + Methylmalonate  (cytosol)
   Genes: NC_022997_1_1481145_1479736 or NC_022997_1_2173845_2172439 or NC_022997_1_2432371_2430950 or NC_022997_1_2652127_2653641

16. Imidazole acetaldehyde:NAD+ oxidoreductase (rxn02853_c0), EC 1.2.1.3, 1.1.1.70
   H2O + NAD + Imidazole acetaldehyde ⇌ 2 H+ + NADH + 4-Imidazoleacetate  (cytosol)
   Genes: NC_022997_1_1481145_1479736 or NC_022997_1_2173845_2172439 or NC_022997_1_2432371_2430950 or NC_022997_1_2652127_2653641

17. 3alpha,7alpha-Dihydroxy-5beta-cholestan-26-al:NAD+ oxidoreductase (rxn03106_c0), EC 1.2.1.3, 1.1.1.70
   H2O + NAD + 3alpha,7alpha-Dihydroxy-5beta-cholestan-26-al ⇌ 2 H+ + NADH + 3alpha,7alpha-Dihydroxy-5beta-cholestanate  (cytosol)
   Genes: NC_022997_1_1481145_1479736 or NC_022997_1_2173845_2172439 or NC_022997_1_2432371_2430950 or NC_022997_1_2652127_2653641

18. 3,4-Dihydroxymandelaldehyde:NAD+ oxidoreductase (rxn03335_c0), EC 1.2.1.3, 1.1.1.70
   H2O + NAD + 3,4-Dihydroxymandelaldehyde ⇌ 2 H+ + NADH + Dihydroxymandelic acid  (cytosol)
   Genes: NC_022997_1_1481145_1479736 or NC_022997_1_2173845_2172439 or NC_022997_1_2432371_2430950 or NC_022997_1_2652127_2653641

19. 3-Methoxy-4-hydroxyphenylglycolaldehyde:NAD+ oxidoreductase (rxn03343_c0), EC 1.2.1.3, 1.1.1.70
   H2O + NAD + 3-Methoxy-4-hydroxyphenylglycolaldehyde ⇌ 2 H+ + NADH + Vanillylmandelic acid  (cytosol)
   Genes: NC_022997_1_1481145_1479736 or NC_022997_1_2173845_2172439 or NC_022997_1_2432371_2430950 or NC_022997_1_2652127_2653641

20. 5-Hydroxyindoleacetaldehyde:NAD+ oxidoreductase (rxn03354_c0), EC 1.2.1.3, 1.1.1.70
   H2O + NAD + 5-Hydroxyindoleacetaldehyde ⇌ 2 H+ + NADH + 5-Hydroxyindoleacetate  (cytosol)
   Genes: NC_022997_1_1481145_1479736 or NC_022997_1_2173845_2172439 or NC_022997_1_2432371_2430950 or NC_022997_1_2652127_2653641

21. N4-Acetylaminobutanal:NAD+ oxidoreductase (rxn03423_c0), EC 1.2.1.3, 1.1.1.70
   H2O + NAD + N4-Acetylaminobutanal ⇌ 2 H+ + NADH + 4-Acetamidobutanoate  (cytosol)
   Genes: NC_022997_1_1481145_1479736 or NC_022997_1_2173845_2172439 or NC_022997_1_2432371_2430950 or NC_022997_1_2652127_2653641

22. Chloroacetaldehyde:NAD+ oxidoreductase (rxn03598_c0), EC 1.2.1.3, 1.1.1.70
   H2O + NAD + 2-Chloroethanal ⇌ 2 H+ + NADH + Chloroacetic acid  (cytosol)
   Genes: NC_022997_1_1481145_1479736 or NC_022997_1_2173845_2172439 or NC_022997_1_2432371_2430950 or NC_022997_1_2652127_2653641

23. Aldehyde:NAD+ oxidoreductase (rxn04234_c0), EC 1.2.1.3, 1.1.1.70
   H2O + NAD + Perillaldehyde ⇌ 2 H+ + NADH + Perillic acid  (cytosol)
   Genes: NC_022997_1_1481145_1479736 or NC_022997_1_2173845_2172439 or NC_022997_1_2432371_2430950 or NC_022997_1_2652127_2653641

24. FACOAL140(ISO) (rxn05247_c0), EC 6.2.1.3
   ATP + CoA + fa1 → AMP + PPi + fa1coa  (cytosol)
   Genes: NC_022997_1_2398659_2400329

25. FACOAL150(anteiso) (rxn05248_c0), EC 6.2.1.3
   ATP + CoA + fa4 → AMP + PPi + fa4coa  (cytosol)
   Genes: NC_022997_1_2398659_2400329

26. FACOAL150(ISO) (rxn05249_c0), EC 6.2.1.3
   ATP + CoA + fa3 → AMP + PPi + fa3coa  (cytosol)
   Genes: NC_022997_1_2398659_2400329

27. FACOAL160(ISO) (rxn05250_c0), EC 6.2.1.3
   ATP + CoA + fa6 → AMP + PPi + fa6coa  (cytosol)
   Genes: NC_022997_1_2398659_2400329

28. FACOAL170(anteiso) (rxn05251_c0), EC 6.2.1.3
   ATP + CoA + fa12 → AMP + PPi + fa12coa  (cytosol)
   Genes: NC_022997_1_2398659_2400329

29. FACOAL170(ISO) (rxn05252_c0), EC 6.2.1.3
   ATP + CoA + fa11 → AMP + PPi + fa11coa  (cytosol)
   Genes: NC_022997_1_2398659_2400329

30. acyl-coenzyme A ligase (rxn05736_c0), EC 6.2.1.3
   ATP + CoA + Myristic acid → H+ + AMP + PPi + Myristoyl-CoA  (cytosol)
   Genes: NC_022997_1_2398659_2400329

31. fatty-acid-CoA ligase (decanoate transport via vectoral Co-A coupling) (rxn08448_c0), EC 6.2.1.3
   ATP [cytosol] + CoA [cytosol] + H+ [extracellular space] + Decanoate [extracellular space] → 2 H+ [cytosol] + AMP [cytosol] + PPi [cytosol] + Decanoyl-CoA [cytosol]
   Genes: NC_022997_1_2398659_2400329

32. fatty-acid-CoA ligase (dodecanoate transport via vectoral Co-A coupling) (rxn08449_c0), EC 6.2.1.3
   ATP [cytosol] + CoA [cytosol] + H+ [extracellular space] + ddca [extracellular space] → 2 H+ [cytosol] + AMP [cytosol] + PPi [cytosol] + Lauroyl-CoA [cytosol]
   Genes: NC_022997_1_2398659_2400329

33. fatty-acid-CoA ligase (tetradecanoate transport via vectoral Co-A coupling) (rxn08450_c0), EC 6.2.1.3
   ATP [cytosol] + CoA [cytosol] + H+ [extracellular space] + Myristic acid [extracellular space] → 2 H+ [cytosol] + AMP [cytosol] + PPi [cytosol] + Myristoyl-CoA [cytosol]
   Genes: NC_022997_1_2398659_2400329

34. fatty-acid-CoA ligase (tetradecenoate transport via vectoral Co-A coupling) (rxn08451_c0), EC 6.2.1.3
   ATP [cytosol] + CoA [cytosol] + H+ [extracellular space] + tetradecenoate [extracellular space] → H+ [cytosol] + AMP [cytosol] + PPi [cytosol] + Tetradecenoyl-CoA [cytosol]
   Genes: NC_022997_1_2398659_2400329

35. fatty-acid-CoA ligase (hexadecanoate transport via vectoral Co-A coupling) (rxn08452_c0), EC 6.2.1.3
   ATP [cytosol] + CoA [cytosol] + H+ [extracellular space] + Palmitate [extracellular space] → 2 H+ [cytosol] + AMP [cytosol] + PPi [cytosol] + Palmitoyl-CoA [cytosol]
   Genes: NC_022997_1_2398659_2400329

36. fatty-acid-CoA ligase (hexadecenoate transport via vectoral Co-A coupling) (rxn08453_c0), EC 6.2.1.3
   ATP [cytosol] + CoA [cytosol] + H+ [extracellular space] + hexadecenoate [extracellular space] → H+ [cytosol] + AMP [cytosol] + PPi [cytosol] + Hexadecenoyl-CoA [cytosol]
   Genes: NC_022997_1_2398659_2400329

37. fatty-acid-CoA ligase (octadecanoate transport via vectoral Co-A coupling) (rxn08454_c0), EC 6.2.1.3
   ATP [cytosol] + CoA [cytosol] + H+ [extracellular space] + ocdca [extracellular space] → 2 H+ [cytosol] + AMP [cytosol] + PPi [cytosol] + strcoa [cytosol]
   Genes: NC_022997_1_2398659_2400329

38. fatty-acid-CoA ligase (octadecenoate transport via vectoral Co-A coupling) (rxn08455_c0), EC 6.2.1.3
   ATP [cytosol] + CoA [cytosol] + H+ [extracellular space] + octadecenoate [extracellular space] → H+ [cytosol] + AMP [cytosol] + PPi [cytosol] + Octadecenoyl-CoA [cytosol]
   Genes: NC_022997_1_2398659_2400329

39. fatty-acid-CoA ligase (hexanoate transport via vectoral Co-A coupling) (rxn08456_c0), EC 6.2.1.3
   ATP [cytosol] + CoA [cytosol] + H+ [extracellular space] + Hexanoate [extracellular space] → 2 H+ [cytosol] + AMP [cytosol] + PPi [cytosol] + Hexanoyl-CoA [cytosol]
   Genes: NC_022997_1_2398659_2400329

40. fatty-acid-CoA ligase (octanoate transport via vectoral Co-A coupling) (rxn08457_c0), EC 6.2.1.3
   ATP [cytosol] + CoA [cytosol] + H+ [extracellular space] + octanoate [extracellular space] → 2 H+ [cytosol] + AMP [cytosol] + PPi [cytosol] + Octanoyl-CoA [cytosol]
   Genes: NC_022997_1_2398659_2400329

41. fatty-acid--CoA ligase (octadecynoate) (rxn09447_c0), EC 6.2.1.3
   ATP + CoA + octadecynoate → AMP + PPi + Octadecynoyl-CoA  (cytosol)
   Genes: NC_022997_1_2398659_2400329

42. acyl-coenzyme A ligase (rxn09449_c0), EC 6.2.1.3
   ATP + CoA + ocdca → H+ + AMP + PPi + strcoa  (cytosol)
   Genes: NC_022997_1_2398659_2400329

43. acyl-coenzyme A ligase (rxn09452_c0), EC 6.2.1.3
   ATP + CoA + ddca → H+ + AMP + PPi + Lauroyl-CoA  (cytosol)
   Genes: NC_022997_1_2398659_2400329

44. fatty-acid--CoA ligase (decanoate), peroxisomal (rxn09453_c0), EC 6.2.1.3
   ATP + CoA + Decanoate → H+ + AMP + PPi + Decanoyl-CoA  (cytosol)
   Genes: NC_022997_1_2398659_2400329

45. 1-octanal dehydrogenase (NAD+) (rxn09975_c0), EC 1.2.1.3, 1.1.1.70
   H2O + NAD + octanal ⇌ 2 H+ + NADH + octanoate  (cytosol)
   Genes: NC_022997_1_1481145_1479736 or NC_022997_1_2173845_2172439 or NC_022997_1_2432371_2430950 or NC_022997_1_2652127_2653641

46. octanoyl-CoA ligase (rxn09444_c0), EC 6.2.1.3
   ATP + CoA + octanoate → H+ + AMP + PPi + Octanoyl-CoA  (cytosol)
   Genes: NC_022997_1_2398659_2400329

47. fatty aldehyde dehydrogenase (rxn19124_c0), EC 1.2.1.3, 1.1.1.70
   H2O + NAD + 1-Octanal ⇌ 2 H+ + NADH + octanoate  (cytosol)
   Genes: NC_022997_1_1481145_1479736 or NC_022997_1_2173845_2172439 or NC_022997_1_2432371_2430950 or NC_022997_1_2652127_2653641

48. fatty-acid--CoA ligase (Iso-C16:1) (rxn10019_c0), EC 6.2.1.3
   ATP + CoA + Fatty acid (Iso-C16:1) ⇌ H+ + AMP + PPi + Iso-C16:1 CoA  (cytosol)
   Genes: NC_022997_1_2398659_2400329

49. fatty-acid--CoA ligase (anteiso-C17:1) (rxn10020_c0), EC 6.2.1.3
   ATP + CoA + Fatty acid (Anteiso-C17:1) ⇌ H+ + AMP + PPi + Anteiso-C17:1 CoA  (cytosol)
   Genes: NC_022997_1_2398659_2400329

50. fatty-acid--CoA ligase (Iso-C17:1) (rxn10021_c0), EC 6.2.1.3
   ATP + CoA + Fatty acid (Iso-C17:1) ⇌ H+ + AMP + PPi + Iso-C17:1 CoA  (cytosol)
   Genes: NC_022997_1_2398659_2400329

51. fatty-acid--CoA ligase (Iso-C14:0) (rxn10404_c0), EC 6.2.1.3
   ATP + CoA + fa1 → AMP + PPi + Iso-C14:0 CoA  (cytosol)
   Genes: NC_022997_1_2398659_2400329

52. fatty-acid--CoA ligase (anteiso-C15:0) (rxn10405_c0), EC 6.2.1.3
   ATP + CoA + fa4 → AMP + PPi + Anteiso-C15:0 CoA  (cytosol)
   Genes: NC_022997_1_2398659_2400329

53. fatty-acid--CoA ligase (Iso-C15:0) (rxn10406_c0), EC 6.2.1.3
   ATP + CoA + fa3 → AMP + PPi + Iso-C15:0 CoA  (cytosol)
   Genes: NC_022997_1_2398659_2400329

54. fatty-acid--CoA ligase (Iso-C16:0) (rxn10407_c0), EC 6.2.1.3
   ATP + CoA + fa6 → AMP + PPi + Iso-C16:0 CoA  (cytosol)
   Genes: NC_022997_1_2398659_2400329

55. fatty-acid--CoA ligase (Iso-C17:0) (rxn10409_c0), EC 6.2.1.3
   ATP + CoA + fa11 → AMP + PPi + Iso-C17:0 CoA  (cytosol)
   Genes: NC_022997_1_2398659_2400329

56. acyl coa transferase (c18:1(c9)) (rxn12282_c0), EC 6.2.1.3
   ATP + CoA + Oleate → H+ + AMP + PPi + cis-octadec-9-enoyl-coa  (cytosol)
   Genes: NC_022997_1_2398659_2400329

57. 3-Butyn-1-al:NAD+ oxidoreductase (rxn33160_c0), EC 1.2.1.3, 1.1.1.70
   H2O + NAD + 3-Butyn-1-al ⇌ 2 H+ + NADH + 3-Butynoate  (cytosol)
   Genes: NC_022997_1_1481145_1479736 or NC_022997_1_2173845_2172439 or NC_022997_1_2432371_2430950 or NC_022997_1_2652127_2653641